L-citrulline biosynthesis in an organism or community that the file does not name
Subsystem of C_acetobutylicum (DriesClose/Validation-PaRMMoSaHN), a genome-scale metabolic model of an organism or community that the file does not name. It holds 12 reactions and 9 genes.

- H2O + L-Glutamine => NH3 + L-Glutamate in the cytosol. L-Glutamine amidohydrolase (EC 3.5.1.38, 3.5.1.2), encoded by BCPNCO_03215 and BCPNCO_04960.
- ATP + L-Glutamate <=> ADP + L-Glutamyl 5-phosphate in the cytosol. ATP:L-glutamate 5-phosphotransferase (EC 2.7.2.11), encoded by BCPNCO_16630.
- H+ + NADPH + L-Glutamyl 5-phosphate => Phosphate + NADP + L-Glutamate5-semialdehyde in the cytosol. L-glutamate-5-semialdehyde:NADP+ 5-oxidoreductase (phosphorylating) (EC 1.2.1.41), encoded by BCPNCO_16635.
- 2-Oxoglutarate + Ornithine <=> L-Glutamate + L-Glutamate5-semialdehyde in the cytosol. L-Ornithine:2-oxo-acid aminotransferase (EC 2.6.1.13), encoded by BCPNCO_07445.
- L-Glutamate5-semialdehyde => H2O + H+ + 1-Pyrroline-5-carboxylate in the cytosol. L-glutamate 5-semialdehyde dehydratase (spontaneous), no gene assigned.
- H2O + L-Arginine => Ornithine + Urea in the cytosol. L-Arginine amidinohydrolase (EC 3.5.3.1), encoded by BCPNCO_05560.
- 2-Oxoglutarate + Ornithine => H2O + H+ + L-Glutamate + 3,4-Dihydro-2H-Pyrrole-2-carboxylate in the cytosol. L-ornithine:2-oxoglutarate aminotransferase (EC 2.6.1.13), encoded by BCPNCO_07445.
- Carbamoylphosphate + Ornithine => Phosphate + H+ + Citrulline in the cytosol. Carbamoyl-phosphate:L-ornithine carbamoyltransferase (EC 2.1.3.3), encoded by BCPNCO_01810.
- H2O + D-Glutamine => NH3 + D-Glutamate in the cytosol. D-Glutamine amidohydrolase (EC 3.5.1.38, 3.5.1.2), encoded by BCPNCO_03215 and BCPNCO_04960.
- NADPH + L-Glutamyl 1-phosphate => Phosphate + NADP + L-Glutamate1-semialdehyde in the cytosol. (S)-4-Amino-5-oxopentanoate:NADP+ 5-oxidoreductase (EC 1.2.1.41), encoded by BCPNCO_16635.
- 2 H+ + NADH + 4-Hydroxy-L-glutamate <=> H2O + NAD + L-4-Hydroxyglutamatesemialdehyde in the cytosol. L-erythro-4-Hydroxyglutamate:NAD+ oxidoreductase (EC 1.2.1.88, 1.5.1.12), encoded by BCPNCO_18690.
- L-Proline + Ubiquinone-8 => H+ + 1-Pyrroline-5-carboxylate + Ubiquinol-8 in the cytosol. proline oxidase (EC 1.5.1.2), encoded by BCPNCO_16625.